Gut microbiome atlas model msp_0028: Taurine and hypotaurine metabolism
Organism: Parabacteroides goldsteinii (metagenomic species pangenome msp_0028)
4 reactions.
The model file names no subsystems; reactions are grouped by the subsystem or pathway that their identifiers have in BiGG, VMH, KEGG or MetaCyc, so a group may be only a fragment of its pathway.

1. Acetyl-CoA:orthophosphate acetyltransferase (rxn00173), EC 2.3.1.8
   Phosphate + Acetyl-CoA + H+ <-> CoA + Acetylphosphate  (cytosol)

2. ATP:acetate phosphotransferase (rxn00225), EC 2.7.2.1, 2.7.2.15
   ADP + Acetylphosphate -> ATP + Acetate + H+  (cytosol)

3. 3-Sulfoalanine carboxy-lyase (rxn01231), EC 4.1.1.15, 4.1.1.29
   H+ + L-Cysteate -> CO2 + Taurine  (cytosol)

4. 3-Sulfino-L-alanine carboxy-lyase (rxn01784), EC 4.1.1.15, 4.1.1.29
   H+ + 3-Sulfinoalanine -> CO2 + Hypotaurine  (cytosol)